AGORA2 Photobacterium sp SKA34: Fatty acid oxidation
Organism: Photobacterium sp SKA34
8 reactions and 8 genes.
Reactions are grouped by the subsystem they have in other AGORA2 strains.

1. acetyl-CoA C-acyltransferase (butanoyl-CoA) (r) (ACACT2r), EC 2.3.1.16
   Acetyl-CoA + Butanoyl-CoA ⇌ 3-Oxohexanoyl-CoA + CoA  (cytoplasm)
   Genes: Photobacterium_sp_SKA34__.RAST.CDS.3010 or Photobacterium_sp_SKA34__.RAST.CDS.266 or Photobacterium_sp_SKA34__.RAST.CDS.1022 or Photobacterium_sp_SKA34__.RAST.CDS.3295 or Photobacterium_sp_SKA34__.RAST.CDS.266 or Photobacterium_sp_SKA34__.RAST.CDS.1022

2. acetyl-CoA C-acyltransferase (hexanoyl-CoA) (r) (ACACT3r), EC 2.3.1.16
   Acetyl-CoA + Hexanoyl-CoA (n-C6:0CoA) ⇌ 3-Oxooctanoyl-CoA + CoA  (cytoplasm)
   Genes: Photobacterium_sp_SKA34__.RAST.CDS.3010 or Photobacterium_sp_SKA34__.RAST.CDS.1022 or Photobacterium_sp_SKA34__.RAST.CDS.266

3. acetyl-CoA C-acyltransferase (octanoyl-CoA) (r) (ACACT4r), EC 2.3.1.16
   Acetyl-CoA + Octanoyl-CoA (n-C8:0CoA) ⇌ 3-Oxodecanoyl-CoA + CoA  (cytoplasm)
   Genes: Photobacterium_sp_SKA34__.RAST.CDS.3010 or Photobacterium_sp_SKA34__.RAST.CDS.266 or Photobacterium_sp_SKA34__.RAST.CDS.1022

4. acetyl-CoA C-acyltransferase (decanoyl-CoA) (r) (ACACT5r), EC 2.3.1.16
   Acetyl-CoA + Decanoyl-CoA (n-C10:0CoA) ⇌ 3-Oxododecanoyl-CoA + CoA  (cytoplasm)
   Genes: Photobacterium_sp_SKA34__.RAST.CDS.3010 or Photobacterium_sp_SKA34__.RAST.CDS.266 or Photobacterium_sp_SKA34__.RAST.CDS.1022

5. acetyl-CoA C-acyltransferase (dodecanoyl-CoA) (r) (ACACT6r), EC 2.3.1.16
   Acetyl-CoA + Dodecanoyl-CoA (n-C12:0CoA) ⇌ 3-Oxotetradecanoyl-CoA + CoA  (cytoplasm)
   Genes: Photobacterium_sp_SKA34__.RAST.CDS.3010 or Photobacterium_sp_SKA34__.RAST.CDS.266 or Photobacterium_sp_SKA34__.RAST.CDS.1022

6. acetyl-CoA C-acyltransferase (tetradecanoyl-CoA) (r) (ACACT7r), EC 2.3.1.16
   Acetyl-CoA + Tetradecanoyl-CoA (n-C14:0CoA) ⇌ 3-oxopalmitoyl-CoA(4-) + CoA  (cytoplasm)
   Genes: Photobacterium_sp_SKA34__.RAST.CDS.3010 or Photobacterium_sp_SKA34__.RAST.CDS.266 or Photobacterium_sp_SKA34__.RAST.CDS.1022

7. Acetyl Coenzyme A Acp Transacylase (ACOATA), EC 2.3.1.38
   acyl carrier protein + Acetyl-CoA ⇌ Acetyl-ACP + CoA  (cytoplasm)
   Genes: (Photobacterium_sp_SKA34__.RAST.CDS.1868 or Photobacterium_sp_SKA34__.RAST.CDS.3110) and Photobacterium_sp_SKA34__.RAST.CDS.1865

8. Malonyl Coenzyme A-Acp Transacylase (MCOATA), EC 2.3.1.85
   acyl carrier protein + Malonyl-CoA ⇌ CoA + Malonyl-[acyl-carrier protein]  (cytoplasm)
   Genes: Photobacterium_sp_SKA34__.RAST.CDS.1866